Transport in an organism or community that the file does not name
Subsystem of bin48.mdl (vicru93/Community-scale-metabolic-modelling-in-AD), a genome-scale metabolic model of an organism or community that the file does not name. It holds 31 reactions and 33 genes.
The model file names no subsystems; reactions are grouped by the subsystem or pathway that their identifiers have in BiGG, VMH, KEGG or MetaCyc, so a group may be only a fragment of its pathway.

1. Lead (Pb+2) ABC transporter
   H2O [cytosol] + ATP [cytosol] + Pb [cytosol] => ADP [cytosol] + Phosphate [cytosol] + H+ [cytosol] + Pb [extracellular space]
   Genes: bin48.fa_assembly.RAST.CDS.1679 and bin48.fa_assembly.RAST.CDS.3073

2. phosphate ABC transporter permease protein
   PPi [cytosol] + H+ [cytosol] => PPi [extracellular space] + H+ [extracellular space]
   Genes: bin48.fa_assembly.RAST.CDS.146_mRNA and bin48.fa_assembly.RAST.CDS.146

3. glycerol-3-phosphate transport in via proton symport
   H+ [extracellular space] + Glycerol-3-phosphate [extracellular space] <=> H+ [cytosol] + Glycerol-3-phosphate [cytosol]
   Genes: bin48.fa_assembly.RAST.CDS.17_mRNA and bin48.fa_assembly.RAST.CDS.17

4. nonpolar-amino-acid-transporting ATPase, EC 3.6.3.22
   H2O [cytosol] + ATP [cytosol] + L-Methionine [extracellular space] => ADP [cytosol] + Phosphate [cytosol] + L-Methionine [cytosol] + H+ [cytosol]
   Genes: bin48.fa_assembly.RAST.CDS.222

5. Heme transport via ABC system
   H2O [cytosol] + ATP [cytosol] + Heme [extracellular space] => ADP [cytosol] + Phosphate [cytosol] + Heme [cytosol] + H+ [cytosol]
   Genes: bin48.fa_assembly.RAST.CDS.2510 and bin48.fa_assembly.RAST.CDS.2510_mRNA

6. cadminum transport out via antiport
   H+ [extracellular space] + K+ [extracellular space] + Cd2+ [cytosol] <=> H+ [cytosol] + K+ [cytosol] + Cd2+ [extracellular space]
   Genes: bin48.fa_assembly.RAST.CDS.441 and bin48.fa_assembly.RAST.CDS.441_mRNA

7. phosphate transport in/out via three Na+ symporter, EC 2.A.58.-.-
   Phosphate [extracellular space] + 3 Na+ [extracellular space] => Phosphate [cytosol] + 3 Na+ [cytosol]
   Genes: bin48.fa_assembly.RAST.CDS.439_mRNA and bin48.fa_assembly.RAST.CDS.439

8. Biotin ABC transporter
   H2O [cytosol] + ATP [cytosol] + BIOT [extracellular space] => ADP [cytosol] + Phosphate [cytosol] + H+ [cytosol] + BIOT [cytosol]
   Genes: bin48.fa_assembly.RAST.CDS.724_mRNA and bin48.fa_assembly.RAST.CDS.724

9. chloride (Cl-1) transport via diffusion (extracellular to periplasm)
   Cl- [extracellular space] <=> Cl- [cytosol]
   Genes: bin48.fa_assembly.RAST.CDS.1460_mRNA and bin48.fa_assembly.RAST.CDS.1460

10. Tetrathionate transport in via proton symport
   H+ [extracellular space] + Tetrathionate [extracellular space] <=> H+ [cytosol] + Tetrathionate [cytosol]

11. formate transport in via proton symport
   Formate [extracellular space] + H+ [extracellular space] <=> Formate [cytosol] + H+ [cytosol]

12. hydrogen transport via diffusion (extracellular to periplasm)
   H2 [cytosol] <=> H2 [extracellular space]

13. D-lactate transport via proton symport (periplasm)
   H+ [extracellular space] + D-Lactate [extracellular space] <=> H+ [cytosol] + D-Lactate [cytosol]

14. h2s transport (periplasm)
   H2S [cytosol] <=> H2S [extracellular space]

15. 4-Hydroxybenzoate transport via proton symport
   H+ [extracellular space] + 4-Hydroxybenzoate [extracellular space] => 4-Hydroxybenzoate [cytosol] + H+ [cytosol]

16. AMP transport in/out via proton symport
   AMP [extracellular space] + H+ [extracellular space] => AMP [cytosol] + H+ [cytosol]

17. CoA transporter
   CoA [extracellular space] => CoA [cytosol]

18. cytochrome-c peroxidase, EC 1.11.1.5
   2 H2O [cytosol] + 2 Cytochrome c3+ [extracellular space] => H2O2 [cytosol] + 2 H+ [cytosol] + 2 Cytochrome c2+ [extracellular space]

19. chorismate transport in/out via proton symport
   H+ [extracellular space] + Chorismate [extracellular space] => H+ [cytosol] + Chorismate [cytosol]

20. L-tryptophan transport in via proton symport, EC 2.A.3.1.-
   L-Tryptophan [extracellular space] + H+ [extracellular space] => L-Tryptophan [cytosol] + H+ [cytosol]

21. folate transport via proton simport
   H+ [extracellular space] + Folate [extracellular space] => H+ [cytosol] + Folate [cytosol]

22. Copper transport via ABC system
   H2O [cytosol] + ATP [cytosol] + Cu2+ [extracellular space] => ADP [cytosol] + Phosphate [cytosol] + Cu2+ [cytosol] + H+ [cytosol]
   Genes: bin48.fa_assembly.RAST.CDS.1679 and bin48.fa_assembly.RAST.CDS.3073

23. Copper-transporting ATPase, EC 3.6.3.4, 3.6.3.-
   H2O [cytosol] + ATP [cytosol] + Cu2+ [cytosol] => ADP [cytosol] + Phosphate [cytosol] + Cu2+ [extracellular space] + H+ [cytosol]
   Genes: bin48.fa_assembly.RAST.CDS.1679 and bin48.fa_assembly.RAST.CDS.3073

24. zinc transport via ABC system, EC 3.A.1.15.-, 7.2.2.s
   H2O [cytosol] + ATP [cytosol] + Zn2+ [extracellular space] => ADP [cytosol] + Phosphate [cytosol] + Zn2+ [cytosol] + H+ [cytosol]
   Genes: bin48.fa_assembly.RAST.CDS.176 and bin48.fa_assembly.RAST.CDS.175_mRNA and bin48.fa_assembly.RAST.CDS.176_mRNA and bin48.fa_assembly.RAST.CDS.175

25. ZN2t4
   Zn2+ [cytosol] + H+ [extracellular space] + K+ [extracellular space] <=> Zn2+ [extracellular space] + H+ [cytosol] + K+ [cytosol]
   Genes: bin48.fa_assembly.RAST.CDS.441 and bin48.fa_assembly.RAST.CDS.441_mRNA

26. Zn2+:proton symport
   Zn2+ [extracellular space] + H+ [extracellular space] => Zn2+ [cytosol] + H+ [cytosol]
   Genes: bin48.fa_assembly.RAST.CDS.2279_mRNA and bin48.fa_assembly.RAST.CDS.2279 and bin48.fa_assembly.RAST.CDS.2803 and bin48.fa_assembly.RAST.CDS.2803_mRNA

27. Nitrate reductase cytochrome-c type (2 protons translocated)
   3 H+ [extracellular space] + Nitrate [cytosol] + Cytochrome c2+ [cytosol] => H2O [cytosol] + Nitrite [cytosol] + Cytochrome c3+ [cytosol]
   Genes: bin48.fa_assembly.RAST.CDS.3260 and bin48.fa_assembly.RAST.CDS.3260_mRNA

28. cytochrome-c reductase (ubiquinol: 2 protons)
   Ubiquinol-8 [cytosol] + 2 Cytochrome c3+ [cytosol] => 2 H+ [extracellular space] + Ubiquinone-8 [cytosol] + 2 Cytochrome c2+ [cytosol]
   Genes: bin48.fa_assembly.RAST.CDS.1316 and bin48.fa_assembly.RAST.CDS.1316_mRNA

29. cytochrome-bd oxidase (2 protons translocated)
   0.5 O2 [cytosol] + 4 H+ [cytosol] + cytochrome-bd-red [cytosol] => H2O [cytosol] + 2 H+ [extracellular space] + cytochrome-bd-ox [cytosol]
   Genes: bin48.fa_assembly.RAST.CDS.3170_mRNA and bin48.fa_assembly.RAST.CDS.3171_mRNA and bin48.fa_assembly.RAST.CDS.3171 and bin48.fa_assembly.RAST.CDS.3170

30. cytochrome-bd reductase (ubiquinol: 2 protons)
   Ubiquinol-8 [cytosol] + cytochrome-bd-ox [cytosol] => 2 H+ [extracellular space] + Ubiquinone-8 [cytosol] + cytochrome-bd-red [cytosol]
   Genes: bin48.fa_assembly.RAST.CDS.3170_mRNA and bin48.fa_assembly.RAST.CDS.3171_mRNA and bin48.fa_assembly.RAST.CDS.3171 and bin48.fa_assembly.RAST.CDS.3170

31. cytochrome-bd reductase (menaquinol: 2 protons)
   Menaquinol 8 [cytosol] + cytochrome-bd-ox [cytosol] => 2 H+ [extracellular space] + Menaquinone 8 [cytosol] + cytochrome-bd-red [cytosol]
   Genes: bin48.fa_assembly.RAST.CDS.3170_mRNA and bin48.fa_assembly.RAST.CDS.3171_mRNA and bin48.fa_assembly.RAST.CDS.3171 and bin48.fa_assembly.RAST.CDS.3170